Lysine metabolism in Blautia obeum ATCC 29174
Subsystem of AGORA 1.03 Blautia obeum ATCC 29174, a genome-scale metabolic model of Blautia obeum ATCC 29174. It holds 9 reactions and 9 genes.

1. L,L-diaminopimelate aminotransferase
   LL-2,6-Diaminoheptanedioate + 2-Oxoglutarate <=> L-glutamate(1-) + H2O + H+ + 2,3,4,5-Tetrahydrodipicolinate  (cytosol)
   Genes: g.1354.peg.1129

2. succinyldiaminopimelate transaminase, EC 2.6.1.17
   2-Oxoglutarate + N-Succinyl-LL-2,6-diaminoheptanedioate <=> L-glutamate(1-) + N-Succinyl-2-L-amino-6-oxoheptanedioate  (cytosol)
   Genes: g.1354.peg.760

3. Dihydrodipicolinate reductase (NADPH), reversible
   2,3-Dihydrodipicolinate + H+ + NADPH <=> NADP+ + 2,3,4,5-Tetrahydrodipicolinate  (cytosol)

4. Lysine biosynthesis AAA pathway 2/AcetylCoA to Lysine
   N2-Acetyl-L-aminoadipyl-delta-phosphate + NADPH => N2-Acetyl-L-aminoadipate semialdehyde + NADP+ + phosphate  (cytosol)
   Genes: g.1354.peg.2749

5. diaminopimelate epimerase, EC 5.1.1.7
   LL-2,6-Diaminoheptanedioate <=> meso-2,6-Diaminoheptanedioate  (cytosol)
   Genes: g.1354.peg.2528 or g.1354.peg.2665

6. diaminopimelate decarboxylase, EC 4.1.1.20
   meso-2,6-Diaminoheptanedioate + H+ => CO2 + L-lysinium(1+)  (cytosol)
   Genes: g.1354.peg.1009

7. lysine decarboxylase, EC 4.1.1.18
   H+ + L-lysinium(1+) => 1,5-Diaminopentane + CO2  (cytosol)
   Genes: g.1354.peg.228 or g.1354.peg.775 or g.1354.peg.29

8. dihydrodipicolinate synthase
   L-Aspartate 4-semialdehyde + pyruvate => 2,3-Dihydrodipicolinate + 2 H2O + H+  (cytosol)

9. L-2-Amino-6-oxopimelate conversion to 2,3,4,5-Tetrahydrodipicolinate (spontaneous)
   L-2-Amino-6-oxopimelate => H2O + H+ + 2,3,4,5-Tetrahydrodipicolinate  (cytosol)
   Genes: unknown gene